One subsystem of S2_minglc_871_04-11-2021 (andreas-wagner-uzh/community-assembly-2022), a genome-scale metabolic model of an organism or community that the file does not name: 9 reactions.
The model file names no subsystems; reactions are grouped by the subsystem or pathway that their identifiers have in BiGG, VMH, KEGG or MetaCyc, so a group may be only a fragment of its pathway.

1. L-Pipecolate:NADP+ 2-oxidoreductase
   NADPH + H+ + delta1-Piperideine-2-carboxylate -> NADP + L-Pipecolate  (cytosol)

2. L-Pipecolate:(acceptor) 1,6-oxidoreductase
   FAD + L-Pipecolate -> delta1-Piperideine-6-L-carboxylate + fadh2  (cytosol)

3. rxn02893
   NADH + CO2 + H+ + 5-Acetamidopentanoate <-> H2O + NAD + 2-Oxo-6-acetamidocaproate  (cytosol)

4. 6-Acetamido-2-oxohexanoate amidohydrolase
   H2O + 2-Oxo-6-acetamidocaproate -> Acetate + 2-Oxo-6-aminocaproate  (cytosol)

5. L-Pipecolate:NAD+ 2-oxidoreductase
   NADH + H+ + delta1-Piperideine-2-carboxylate -> NAD + L-Pipecolate  (cytosol)

6. rxn00316
   Acetyl-CoA + L-Lysine <-> CoA + N6-Acetyl-L-lysine  (cytosol)

7. N6-Acyl-L-lysine amidohydrolase
   H2O + N6-Acetyl-L-lysine -> Acetate + L-Lysine  (cytosol)

8. L-Lysine:oxygen 2-oxidoreductase (decarboxylating)
   O2 + L-Lysine -> H2O + CO2 + 5-Aminopentanamide  (cytosol)

9. N6-(L-1,3-Dicarboxypropyl)-L-lysine:NADP+ oxidoreductase
   NADPH + 2-Oxoglutarate + L-Lysine + H+ -> H2O + NADP + Saccharopine  (cytosol)

Subsystem: Lysine degradation